Pathway: Sulfoquinovose metabolism - Mesorhizobium sp. J8
KEGG pathway mesj00566
Organism: Mesorhizobium sp. J8 (Prokaryotes > Bacteria > Alphaproteobacteria > Mesorhizobium)
Projected from a reference pathway through KEGG orthologs, so not all of it need apply to this organism.

## Reactions
6-Deoxy-6-sulfo-D-fructose => 6-Deoxy-6-sulfo-D-fructose 1-phosphate. ATP + 6-Deoxy-6-sulfo-D-fructose <=> ADP + 6-Deoxy-6-sulfo-D-fructose 1-phosphate (R10970, EC 2.7.1.184). Catalysed by sulfofructose kinase: MJ8_57340.
(2R)-3-Sulfolactate <=> 3-Sulfopyruvate. (2R)-3-Sulfolactate + NAD+ <=> 3-Sulfopyruvate + NADH + H+ (R07136, EC 1.1.1.37). Catalysed by malate dehydrogenase: MJ8_62610.
Links (2R)-3-Sulfolactate and 3-Sulfopyruvate. (2R)-3-Sulfolactate + NADP+ <=> 3-Sulfopyruvate + NADPH + H+ (R07137, EC 1.1.1.338). Catalysed by (2R)-3-sulfolactate dehydrogenase (NADP+): MJ8_61970.
